One subsystem of bg11-EX_photon_e478.046-control_2h_30Context_Model (extrevaro/e-merlin), a genome-scale metabolic model of an organism or community that the file does not name: 69 reactions and 31 genes.
The model file names no subsystems; reactions are grouped by the subsystem or pathway that their identifiers have in BiGG, VMH, KEGG or MetaCyc, so a group may be only a fragment of its pathway.

reaction | equation | compartment | EC | gene rule | PMID
3-oxoacyl-[acyl-carrier-protein] reductase (n-C4:0) | H+ + Nicotinamide adenine dinucleotide phosphate - reduced + Acetoacetyl-ACP <-> (3R)-3-Hydroxyacyl-[acyl-carrier protein] + Nicotinamide adenine dinucleotide phosphate | cytosol | 1.1.1.100 | SGL_RS00360 or SGL_RS07245 or SGL_RS12965 | -
3-hydroxyacyl-[acyl-carrier-protein] dehydratase (n-C4:0) | (3R)-3-Hydroxyacyl-[acyl-carrier protein] -> H2O + But-2-enoyl-[acyl-carrier protein] | cytosol | 4.2.1.58 | SGL_RS08755 | -
Enoyl-[acyl-carrier-protein] reductase (NADPH) (n-C4:0) | But-2-enoyl-[acyl-carrier protein] + H+ + Nicotinamide adenine dinucleotide phosphate - reduced -> Nicotinamide adenine dinucleotide phosphate + Butyryl-ACP (n-C4:0ACP) | cytosol | 2.3.1.86 | SGL_RS04250 | -
3-oxoacyl-[acyl-carrier-protein] synthase (n-C6:0) | H+ + Malonyl-[acyl-carrier protein] + Butyryl-ACP (n-C4:0ACP) -> 3-Oxohexanoyl-[acyl-carrier protein] + Acyl carrier protein + CO2 | cytosol | 2.3.1.86 | SGL_RS05665 or SGL_RS09720 | -
3-oxoacyl-[acyl-carrier-protein] reductase (n-C6:0) | H+ + Nicotinamide adenine dinucleotide phosphate - reduced + 3-Oxohexanoyl-[acyl-carrier protein] <-> (R)-3-Hydroxyhexanoyl-[acyl-carrier protein] + Nicotinamide adenine dinucleotide phosphate | cytosol | 1.1.1.100, 2.3.1.-, 2.3.1.85 | SGL_RS00360 or SGL_RS07245 or SGL_RS12965 | -
3-hydroxyacyl-[acyl-carrier-protein] dehydratase (n-C6:0) | (R)-3-Hydroxyhexanoyl-[acyl-carrier protein] -> H2O + Trans-Hex-2-enoyl-[acyl-carrier protein] | cytosol | 2.3.1.-, 2.3.1.85, 2.3.1.86 | SGL_RS08755 | -
Enoyl-[acyl-carrier-protein] reductase (NADPH) (n-C6:0) | Trans-Hex-2-enoyl-[acyl-carrier protein] + H+ + Nicotinamide adenine dinucleotide phosphate - reduced -> Nicotinamide adenine dinucleotide phosphate + Hexanoyl-ACP (n-C6:0ACP) | cytosol | 2.3.1.86 | SGL_RS04250 | -
3-oxoacyl-[acyl-carrier-protein] synthase (n-C8:0) | H+ + Malonyl-[acyl-carrier protein] + Hexanoyl-ACP (n-C6:0ACP) -> 3-Oxooctanoyl-[acyl-carrier protein] + Acyl carrier protein + CO2 | cytosol | 2.3.1.86 | SGL_RS05665 or SGL_RS09720 | -
3-oxoacyl-[acyl-carrier-protein] reductase (n-C8:0) | H+ + Nicotinamide adenine dinucleotide phosphate - reduced + 3-Oxooctanoyl-[acyl-carrier protein] <-> (R)-3-Hydroxyoctanoyl-[acyl-carrier protein] + Nicotinamide adenine dinucleotide phosphate | cytosol | 1.1.1.100, 2.3.1.-, 2.3.1.85 | SGL_RS00360 or SGL_RS07245 or SGL_RS12965 | -
3-hydroxyacyl-[acyl-carrier-protein] dehydratase (n-C8:0) | (R)-3-Hydroxyoctanoyl-[acyl-carrier protein] -> H2O + Trans-Oct-2-enoyl-[acyl-carrier protein] | cytosol | 2.3.1.-, 2.3.1.85, 2.3.1.86 | SGL_RS08755 | -
Enoyl-[acyl-carrier-protein] reductase (NADPH) (n-C8:0) | Trans-Oct-2-enoyl-[acyl-carrier protein] + H+ + Nicotinamide adenine dinucleotide phosphate - reduced -> Nicotinamide adenine dinucleotide phosphate + Octanoyl-ACP (n-C8:0ACP) | cytosol | 2.3.1.86 | SGL_RS04250 | -
3-oxoacyl-[acyl-carrier-protein] synthase (n-C10:0) | H+ + Malonyl-[acyl-carrier protein] + Octanoyl-ACP (n-C8:0ACP) -> 3-Oxodecanoyl-[acyl-carrier protein] + Acyl carrier protein + CO2 | cytosol | 2.3.1.86 | SGL_RS05665 or SGL_RS09720 | -
3-oxoacyl-[acyl-carrier-protein] reductase (n-C10:0) | 3-Oxodecanoyl-[acyl-carrier protein] + H+ + Nicotinamide adenine dinucleotide phosphate - reduced <-> (R)-3-Hydroxydecanoyl-[acyl-carrier protein] + Nicotinamide adenine dinucleotide phosphate | cytosol | 1.1.1.100, 2.3.1.-, 2.3.1.85 | SGL_RS00360 or SGL_RS07245 or SGL_RS12965 | -
3-hydroxyacyl-[acyl-carrier-protein] dehydratase (n-C10:0) | (R)-3-Hydroxydecanoyl-[acyl-carrier protein] -> H2O + Trans-Dec-2-enoyl-[acyl-carrier protein] | cytosol | 2.3.1.-, 2.3.1.85, 2.3.1.86 | SGL_RS08755 | -
Enoyl-[acyl-carrier-protein] reductase (NADPH) (n-C10:0) | Trans-Dec-2-enoyl-[acyl-carrier protein] + H+ + Nicotinamide adenine dinucleotide phosphate - reduced -> Nicotinamide adenine dinucleotide phosphate + Decanoyl-ACP (n-C10:0ACP) | cytosol | 2.3.1.86 | SGL_RS04250 | -
3-oxoacyl-[acyl-carrier-protein] synthase (n-C12:0) | H+ + Malonyl-[acyl-carrier protein] + Decanoyl-ACP (n-C10:0ACP) -> 3-Oxododecanoyl-[acyl-carrier protein] + Acyl carrier protein + CO2 | cytosol | 2.3.1.86 | SGL_RS05665 or SGL_RS09720 | -
3-oxoacyl-[acyl-carrier-protein] reductase (n-C12:0) | H+ + Nicotinamide adenine dinucleotide phosphate - reduced + 3-Oxododecanoyl-[acyl-carrier protein] <-> (R)-3-Hydroxydodecanoyl-[acyl-carrier protein] + Nicotinamide adenine dinucleotide phosphate | cytosol | 1.1.1.100, 2.3.1.-, 2.3.1.85 | SGL_RS00360 or SGL_RS07245 or SGL_RS12965 | -
3-hydroxyacyl-[acyl-carrier-protein] dehydratase (n-C12:0) | (R)-3-Hydroxydodecanoyl-[acyl-carrier protein] -> H2O + Trans-Dodec-2-enoyl-[acyl-carrier protein] | cytosol | 2.3.1.-, 2.3.1.85, 2.3.1.86 | SGL_RS08755 | -
Enoyl-[acyl-carrier-protein] reductase (NADPH) (n-C12:0) | Trans-Dodec-2-enoyl-[acyl-carrier protein] + H+ + Nicotinamide adenine dinucleotide phosphate - reduced -> Nicotinamide adenine dinucleotide phosphate + Dodecanoyl-ACP (n-C12:0ACP) | cytosol | 2.3.1.86 | SGL_RS04250 | -
3-oxoacyl-[acyl-carrier-protein] synthase (n-C14:0) | H+ + Malonyl-[acyl-carrier protein] + Dodecanoyl-ACP (n-C12:0ACP) -> 3-Oxotetradecanoyl-[acyl-carrier protein] + Acyl carrier protein + CO2 | cytosol | 2.3.1.86 | SGL_RS05665 or SGL_RS09720 | -
3-oxoacyl-[acyl-carrier-protein] reductase (n-C14:0) | H+ + Nicotinamide adenine dinucleotide phosphate - reduced + 3-Oxotetradecanoyl-[acyl-carrier protein] -> (R)-3-Hydroxytetradecanoyl-[acyl-carrier protein] + Nicotinamide adenine dinucleotide phosphate | cytosol | 1.1.1.100, 2.3.1.-, 2.3.1.85 | SGL_RS00360 or SGL_RS07245 or SGL_RS12965 | -
3-hydroxyacyl-[acyl-carrier-protein] dehydratase (n-C14:0) | (R)-3-Hydroxytetradecanoyl-[acyl-carrier protein] -> H2O + Trans-Tetradec-2-enoyl-[acyl-carrier protein] | cytosol | 2.3.1.-, 2.3.1.85, 2.3.1.86 | SGL_RS08755 | -
Enoyl-[acyl-carrier-protein] reductase (NADPH) (n-C14:0) | Trans-Tetradec-2-enoyl-[acyl-carrier protein] + H+ + Nicotinamide adenine dinucleotide phosphate - reduced -> Nicotinamide adenine dinucleotide phosphate + Myristoyl-ACP (n-C14:0ACP) | cytosol | 2.3.1.86 | SGL_RS04250 | -
3-oxoacyl-[acyl-carrier-protein] synthase (n-C16:0) | H+ + Malonyl-[acyl-carrier protein] + Myristoyl-ACP (n-C14:0ACP) -> 3-Oxohexadecanoyl-[acyl-carrier protein] + Acyl carrier protein + CO2 | cytosol | 2.3.1.86 | SGL_RS05665 or SGL_RS09720 | -
3-oxoacyl-[acyl-carrier-protein] reductase (n-C16:0) | H+ + Nicotinamide adenine dinucleotide phosphate - reduced + 3-Oxohexadecanoyl-[acyl-carrier protein] <-> R-3-hydroxypalmitoyl-[acyl-carrier protein] + Nicotinamide adenine dinucleotide phosphate | cytosol | 1.1.1.100, 2.3.1.-, 2.3.1.85 | SGL_RS00360 or SGL_RS07245 or SGL_RS12965 | -
3-hydroxyacyl-[acyl-carrier-protein] dehydratase (n-C16:0) | R-3-hydroxypalmitoyl-[acyl-carrier protein] -> H2O + Trans-Hexadec-2-enoyl-[acyl-carrier protein] | cytosol | 2.3.1.-, 2.3.1.85, 2.3.1.86 | SGL_RS08755 | -
Enoyl-[acyl-carrier-protein] reductase (NADPH) (n-C16:0) | Trans-Hexadec-2-enoyl-[acyl-carrier protein] + H+ + Nicotinamide adenine dinucleotide phosphate - reduced -> Nicotinamide adenine dinucleotide phosphate + Palmitoyl-ACP (n-C16:0ACP) | cytosol | 1.3.1.10 | SGL_RS04250 | -
3-oxoacyl-[acyl-carrier-protein] synthase (n-C18:0) | H+ + Malonyl-[acyl-carrier protein] + Palmitoyl-ACP (n-C16:0ACP) -> 3-Oxooctadecanoyl-[acyl-carrier protein] + Acyl carrier protein + CO2 | cytosol | 2.3.1.41 | SGL_RS05665 or SGL_RS09720 | -
3-oxoacyl-[acyl-carrier-protein] reductase (n-C18:0) | H+ + Nicotinamide adenine dinucleotide phosphate - reduced + 3-Oxooctadecanoyl-[acyl-carrier protein] -> (R)-3-Hydroxyoctadecanoyl-[acyl-carrier protein] + Nicotinamide adenine dinucleotide phosphate | cytosol | 1.1.1.100 | SGL_RS00360 or SGL_RS07245 or SGL_RS12965 | -
3-hydroxyacyl-[acyl-carrier-protein] dehydratase (n-C18:0) | (R)-3-Hydroxyoctadecanoyl-[acyl-carrier protein] -> H2O + Trans-octadec-2-enoyl-[acyl-carrier protein] | cytosol | 2.3.1.-, 4.2.1.-, 4.2.1.61 | SGL_RS08755 | -
Enoyl-[acyl-carrier-protein] reductase (NADPH) (n-C18:0) | Trans-octadec-2-enoyl-[acyl-carrier protein] + H+ + Nicotinamide adenine dinucleotide phosphate - reduced -> Nicotinamide adenine dinucleotide phosphate + Octadecanoyl-ACP (n-C18:0ACP) | cytosol | 1.3.1.10 | SGL_RS04250 | -
Trans-2-decenoyl-ACP isomerase | Trans-Dec-2-enoyl-[acyl-carrier protein] <-> Cis-dec-3-enoyl-[acyl-carrier protein] (n-C10:1) | cytosol | - | - | -
3-oxoacyl-[acyl-carrier-protein] synthase (n-C12:1) | H+ + Malonyl-[acyl-carrier protein] + Cis-dec-3-enoyl-[acyl-carrier protein] (n-C10:1) -> 3-oxo-cis-dodec-5-enoyl-[acyl-carrier protein] + Acyl carrier protein + CO2 | cytosol | 2.3.1.41 | SGL_RS05665 or SGL_RS09720 | -
3-oxoacyl-[acyl-carrier-protein] reductase (n-C12:1) | H+ + Nicotinamide adenine dinucleotide phosphate - reduced + 3-oxo-cis-dodec-5-enoyl-[acyl-carrier protein] -> (R)-3-hydroxy-cis-dodec-5-enoyl-[acyl-carrier protein] + Nicotinamide adenine dinucleotide phosphate | cytosol | 1.1.1.100 | SGL_RS07245 | -
3-hydroxyacyl-[acyl-carrier-protein] dehydratase (n-C12:1) | (R)-3-hydroxy-cis-dodec-5-enoyl-[acyl-carrier protein] -> H2O + Trans-3-cis-5-dodecenoyl-[acyl-carrier protein] | cytosol | 4.2.1.61 | SGL_RS08755 | -
Enoyl-[acyl-carrier-protein] reductase (NADPH) (n-C12:1) | Trans-3-cis-5-dodecenoyl-[acyl-carrier protein] + H+ + Nicotinamide adenine dinucleotide phosphate - reduced -> Nicotinamide adenine dinucleotide phosphate + Cis-dodec-5-enoyl-[acyl-carrier protein] (n-C12:1) | cytosol | 1.3.1.10 | SGL_RS04250 | -
3-oxoacyl-[acyl-carrier-protein] synthase (n-C14:1) | H+ + Malonyl-[acyl-carrier protein] + Cis-dodec-5-enoyl-[acyl-carrier protein] (n-C12:1) -> 3-oxo-cis-myristol-7-eoyl-[acyl-carrier protein] + Acyl carrier protein + CO2 | cytosol | 2.3.1.41 | SGL_RS05665 or SGL_RS09720 | -
3-oxoacyl-[acyl-carrier-protein] reductase (n-C14:1) | H+ + Nicotinamide adenine dinucleotide phosphate - reduced + 3-oxo-cis-myristol-7-eoyl-[acyl-carrier protein] -> (R)-3-hydroxy-cis-myristol-7-eoyl-[acyl-carrier protein] + Nicotinamide adenine dinucleotide phosphate | cytosol | 1.1.1.100 | SGL_RS07245 | -
3-hydroxyacyl-[acyl-carrier-protein] dehydratase (n-C14:1) | (R)-3-hydroxy-cis-myristol-7-eoyl-[acyl-carrier protein] -> H2O + Trans-3-cis-7-myristoleoyl-[acyl-carrier protein] | cytosol | 4.2.1.61 | SGL_RS08755 | -
Enoyl-[acyl-carrier-protein] reductase (NADPH) (n-C14:1) | Trans-3-cis-7-myristoleoyl-[acyl-carrier protein] + H+ + Nicotinamide adenine dinucleotide phosphate - reduced -> Nicotinamide adenine dinucleotide phosphate + Cis-tetradec-7-enoyl-[acyl-carrier protein] (n-C14:1) | cytosol | 1.3.1.10 | SGL_RS04250 | -
3-oxoacyl-[acyl-carrier-protein] synthase (n-C16:1) | H+ + Malonyl-[acyl-carrier protein] + Cis-tetradec-7-enoyl-[acyl-carrier protein] (n-C14:1) -> 3-oxo-cis-palm-9-eoyl-[acyl-carrier protein] + Acyl carrier protein + CO2 | cytosol | 2.3.1.41 | SGL_RS05665 or SGL_RS09720 | -
3-oxoacyl-[acyl-carrier-protein] reductase (n-C16:1) | H+ + Nicotinamide adenine dinucleotide phosphate - reduced + 3-oxo-cis-palm-9-eoyl-[acyl-carrier protein] -> (R)-3-hydroxy-cis-palm-9-eoyl-[acyl-carrier protein] + Nicotinamide adenine dinucleotide phosphate | cytosol | 1.1.1.100 | SGL_RS07245 | -
3-hydroxyacyl-[acyl-carrier-protein] dehydratase (n-C16:1) | (R)-3-hydroxy-cis-palm-9-eoyl-[acyl-carrier protein] -> H2O + Trans-3-cis-9-palmitoleoyl-[acyl-carrier protein] | cytosol | 4.2.1.61 | SGL_RS08755 | -
Enoyl-[acyl-carrier-protein] reductase (NADPH) (n-C16:1) | Trans-3-cis-9-palmitoleoyl-[acyl-carrier protein] + H+ + Nicotinamide adenine dinucleotide phosphate - reduced -> Nicotinamide adenine dinucleotide phosphate + Cis-hexadec-9-enoyl-[acyl-carrier protein] (n-C16:1) | cytosol | 1.3.1.10 | SGL_RS04250 | -
3-oxoacyl-[acyl-carrier-protein] synthase (n-C18:1) | H+ + Malonyl-[acyl-carrier protein] + Cis-hexadec-9-enoyl-[acyl-carrier protein] (n-C16:1) -> 3-oxo-cis-vacc-11-enoyl-[acyl-carrier protein] + Acyl carrier protein + CO2 | cytosol | 2.3.1.179 | SGL_RS05665 or SGL_RS09720 | -
3-oxoacyl-[acyl-carrier-protein] reductase (n-C18:1) | H+ + Nicotinamide adenine dinucleotide phosphate - reduced + 3-oxo-cis-vacc-11-enoyl-[acyl-carrier protein] -> (R)-3-hydroxy-cis-vacc-11-enoyl-[acyl-carrier protein] + Nicotinamide adenine dinucleotide phosphate | cytosol | 1.1.1.100 | SGL_RS07245 | -
3-hydroxyacyl-[acyl-carrier-protein] dehydratase (n-C18:1) | (R)-3-hydroxy-cis-vacc-11-enoyl-[acyl-carrier protein] -> H2O + Trans-3-cis-11-vacceoyl-[acyl-carrier protein] | cytosol | 4.2.1.61 | SGL_RS08755 | -
Enoyl-[acyl-carrier-protein] reductase (NADPH) (n-C18:1) | Trans-3-cis-11-vacceoyl-[acyl-carrier protein] + H+ + Nicotinamide adenine dinucleotide phosphate - reduced -> Nicotinamide adenine dinucleotide phosphate + Cis-octadec-11-enoyl-[acyl-carrier protein] (n-C18:1) | cytosol | 1.3.1.10 | SGL_RS04250 | -
D-alanine-D-alanine ligase (reversible) | ATP C10H12N5O13P3 + 2 D-Alanine <-> ADP C10H12N5O10P2 + H+ + Phosphate + D-Alanyl-D-alanine | cytosol | 6.3.2.4 | SGL_RS07575 | -
UDP-N-acetylmuramoyl-L-alanyl-D-glutamyl-meso-2,6-diaminopimeloyl-D-alanyl-D-alanine synthetase | ATP C10H12N5O13P3 + D-Alanyl-D-alanine + UDP-N-acetylmuramoyl-L-alanyl-D-gamma-glutamyl-meso-2,6-diaminopimelate -> ADP C10H12N5O10P2 + H+ + Phosphate + UDP-N-acetylmuramoyl-L-alanyl-D-glutamyl-meso-2,6-diaminopimeloyl-D-alanyl-D-alanine | cytosol | 6.3.2.10 | SGL_RS10140 | -
Phospho-N-acetylmuramoyl-pentapeptide-transferase (meso-2,6-diaminopimelate) | Undecaprenyl phosphate + UDP-N-acetylmuramoyl-L-alanyl-D-glutamyl-meso-2,6-diaminopimeloyl-D-alanyl-D-alanine -> UMP C9H11N2O9P + Undecaprenyl-diphospho-N-acetylmuramoyl-L-alanyl-D-glutamyl-meso-2,6-diaminopimeloyl-D-alanyl-D-alanine | cytosol | 2.7.8.13 | SGL_RS16390 | -
UDP-N-acetylglucosamine-N-acetylmuramyl-(pentapeptide)pyrophosphoryl-undecaprenol N-acetylglucosamine transferase | Undecaprenyl-diphospho-N-acetylmuramoyl-L-alanyl-D-glutamyl-meso-2,6-diaminopimeloyl-D-alanyl-D-alanine + UDP-N-acetyl-D-glucosamine -> H+ + UDP C9H11N2O12P2 + Undecaprenyl-diphospho-N-acetylmuramoyl-(N-acetylglucosamine)-L-ala-D-glu-meso-2,6-diaminopimeloyl-D-ala-D-ala | cytosol | 2.4.1.227 | SGL_RS17830 | -
UTP-glucose-1-phosphate uridylyltransferase (irreversible) | H+ + UTP C9H11N2O15P3 + D-Glucose 1-phosphate <-> Diphosphate + UDPglucose | cytosol | 2.7.7.64, 2.7.7.9 | SGL_RS15915 | -
Glutamate racemase | D-Glutamate <-> L-Glutamate | cytosol | 5.1.1.3 | SGL_RS08125 | -
Glucosamine-1-phosphate N-acetyltransferase | Acetyl-CoA + D-Glucosamine 1-phosphate -> H+ + Coenzyme A + N-Acetyl-D-glucosamine 1-phosphate | cytosol | 2.3.1.157, 2.3.1.4 | SGL_RS16850 | -
UDP-N-acetylglucosamine diphosphorylase | H+ + UTP C9H11N2O15P3 + N-Acetyl-D-glucosamine 1-phosphate -> Diphosphate + UDP-N-acetyl-D-glucosamine | cytosol | 2.7.7.23 | SGL_RS16850 | -
UDP-N-acetylglucosamine 1-carboxyvinyltransferase | Phosphoenolpyruvate + UDP-N-acetyl-D-glucosamine -> Phosphate + UDP-N-acetyl-3-O-(1-carboxyvinyl)-D-glucosamine | cytosol | 2.5.1.7 | SGL_RS13460 | -
UDP-N-acetylenolpyruvoylglucosamine reductase | H+ + Nicotinamide adenine dinucleotide phosphate - reduced + UDP-N-acetyl-3-O-(1-carboxyvinyl)-D-glucosamine -> Nicotinamide adenine dinucleotide phosphate + UDP-N-acetylmuramate | cytosol | 1.3.1.98 | SGL_RS17055 | -
UDP-N-acetylmuramoyl-L-alanine synthetase | ATP C10H12N5O13P3 + L-Alanine + UDP-N-acetylmuramate -> ADP C10H12N5O10P2 + H+ + Phosphate + UDP-N-acetylmuramoyl-L-alanine | cytosol | 6.3.2.8 | SGL_RS17050 | -
UDP-N-acetylmuramoyl-L-alanyl-D-glutamate synthetase | ATP C10H12N5O13P3 + D-Glutamate + UDP-N-acetylmuramoyl-L-alanine -> ADP C10H12N5O10P2 + H+ + Phosphate + UDP-N-acetylmuramoyl-L-alanyl-D-glutamate | cytosol | 6.3.2.9 | SGL_RS07755 | -
UDP-N-acetylmuramoyl-L-alanyl-D-glutamyl-meso-2,6-diaminopimelate synthetase | ATP C10H12N5O13P3 + Meso-2,6-Diaminoheptanedioate + UDP-N-acetylmuramoyl-L-alanyl-D-glutamate -> ADP C10H12N5O10P2 + H+ + Phosphate + UDP-N-acetylmuramoyl-L-alanyl-D-gamma-glutamyl-meso-2,6-diaminopimelate | cytosol | 6.3.2.13 | SGL_RS16625 | -
Glucose-1-phosphate thymidylyltransferase | H+ + DTTP C10H13N2O14P3 + D-Glucose 1-phosphate -> Diphosphate + DTDPglucose | cytosol | 2.7.7.24 | SGL_RS13560 | -
DTDPglucose 4,6-dehydratase | DTDPglucose -> H2O + DTDP-4-dehydro-6-deoxy-D-glucose | cytosol | 4.2.1.46 | SGL_RS09825 or SGL_RS15130 | -
Glutamine-fructose-6-phosphate transaminase | L-Glutamine + D-Fructose 6-phosphate -> L-Glutamate + D-Glucosamine 6-phosphate | cytosol | 2.6.1.16 | SGL_RS02630 | -
Phosphoglucosamine mutase | D-Glucosamine 1-phosphate <-> D-Glucosamine 6-phosphate | cytosol | 5.4.2.10 | SGL_RS07655 | -
Mannose-1-phosphate guanylyltransferase (GDP) | H+ + GDP C10H12N5O11P2 + D-Mannose 1-phosphate -> Phosphate + GDP-D-mannose | cytosol | 2.7.7.22 | SGL_RS06150 or SGL_RS10610 | -
Myo-inositol 1-phosphatase | H2O + 1D-myo-Inositol 1-phosphate -> Phosphate + Myo-Inositol | cytosol | 3.1.3.25 | SGL_RS08510 or SGL_RS10525 or SGL_RS17125 | -
DTDP-4-dehydrorhamnose reductase | H+ + Nicotinamide adenine dinucleotide phosphate - reduced + DTDP-4-dehydro-6-deoxy-L-mannose -> Nicotinamide adenine dinucleotide phosphate + DTDP-L-rhamnose | cytosol | 1.1.1.133 | SGL_RS02095 | -
Undecaprenyl-diphosphatase | H2O + Undecaprenyl diphosphate -> H+ + Phosphate + Undecaprenyl phosphate | cytosol | - | SGL_RS13530 | -

Subsystem: Cell Envelope Biosynthesis